Gut microbiome atlas model msp_0078: Phenylalanine metabolism
Organism: Prevotella sp. CAG:732 (metagenomic species pangenome msp_0078)
5 reactions.
The model file names no subsystems; reactions are grouped by the subsystem or pathway that their identifiers have in BiGG, VMH, KEGG or MetaCyc, so a group may be only a fragment of its pathway.

1. acetaldehyde:NAD+ oxidoreductase (CoA-acetylating), EC 1.2.1.10
   NAD + CoA + Acetaldehyde → NADH + Acetyl-CoA + H+  (cytosol)

2. L-Phenylalanine:2-oxoglutarate aminotransferase, EC 2.6.1.1, 2.6.1.1, 2.6.1.9, 2.6.1.5, 2.6.1.57, 2.6.1.58, 2.6.1.9
   2-Oxoglutarate + L-Phenylalanine ⇌ L-Glutamate + Phenylpyruvate  (cytosol)

3. N-Benzoylglycine amidohydrolase, EC 3.5.1.32
   H2O + Hippurate ⇌ Glycine + Benzoate  (cytosol)

4. S-Adenosyl-L-methionine:caffeoyl-CoA 3-O-methyltransferase, EC 2.1.1.104
   S-Adenosyl-L-methionine + Caffeoyl-CoA → S-Adenosyl-homocysteine + H+ + Feruloyl-CoA  (cytosol)

5. Phenylpropanoate:NAD+ delta2-oxidoreductase, EC 1.3.1.31
   NADH + H+ + (E)-Cinnamate → NAD + Phenylpropanoate  (cytosol)